One subsystem of Path2Models BMID000000142319, a genome-scale metabolic model of alpha proteobacterium HIMB59: 15 reactions and 12 genes.
The model assigns no subsystems; reactions are grouped by the KEGG pathway of their KEGG reaction, so a group may be only a fragment of its pathway. Arrows are two-way because the pipeline did not curate directions.

1. CDP-diacylglycerol:L-serine 3-phosphatidyltransferase, EC 2.7.8.8
   H(+) + CMP + 3-sn-phosphatidyl-L-serine ⇌ a CDP-diacylglycerol + L-serine  (intracellular)
   Genes: HIMB59_00014650

2. CTP:phosphatidate cytidyltransferase, EC 2.7.7.41
   H(+) + diphosphate(3-) + a CDP-diacylglycerol ⇌ H(+) + a 1,2-diacylglycerol-3-phosphate + CTP(3-)  (intracellular)
   Genes: HIMB59_00012550

3. acyl-CoA:1-acyl-sn-glycerol-3-phosphate 2-O-acyltransferase, EC 2.3.1.51
   a 1,2-diacylglycerol-3-phosphate + CoA ⇌ 1-acyl-sn-glycerol 3-phosphate + acyl-CoA  (intracellular)
   Genes: HIMB59_00007180

4. acyl-CoA:sn-glycerol-3-phosphate 1-O-acyltransferase, EC 2.3.1.15
   CoA + 1-acyl-sn-glycerol 3-phosphate ⇌ acyl-CoA + sn-glycerol 3-phosphate(2-)  (intracellular)
   Genes: HIMB59_00014020 or HIMB59_00014280

5. sn-Glycero-3-phosphoethanolamine glycerophosphohydrolase, EC 3.1.4.2, 3.1.4.46
   H2O + sn-glycero-3-phosphoethanolamine zwitterion ⇌ H(+) + ethanolamine + sn-glycerol 3-phosphate(2-)  (intracellular)
   Genes: HIMB59_00002710

6. L-1-phosphatidylethanolamine:L-serine phosphatidyltransferase, EC 2.7.8.29
   ethanolamine + 3-sn-phosphatidyl-L-serine ⇌ sn-glycero-3-phosphoethanolamine zwitterion + L-serine  (intracellular)
   Genes: HIMB59_00014660

7. Phsophatidyl-L-serine carboxy-lyase, EC 4.1.1.65
   H(+) + 3-sn-phosphatidyl-L-serine ⇌ CO(2) + sn-glycero-3-phosphoethanolamine zwitterion  (intracellular)
   Genes: HIMB59_00014660

8. sn-Glycerol-3-phosphate:NAD+ 2-oxidoreductase, EC 1.1.1.261, 1.1.1.8, 1.1.1.94
   H(+) + NADH(2-) + glycerone phosphate ⇌ sn-glycerol 3-phosphate(2-) + NAD(+)  (intracellular)
   Genes: HIMB59_00002410 or HIMB59_00002530

9. sn-Glycerol-3-phosphate:NADP+ 2-oxidoreductase, EC 1.1.1.261, 1.1.1.94
   H(+) + NADPH + glycerone phosphate ⇌ NADP(+) + sn-glycerol 3-phosphate(2-)  (intracellular)
   Genes: HIMB59_00002410 or HIMB59_00002530

10. sn-Glycerol-3-phosphate:(acceptor) 2-oxidoreductase, EC 1.1.5.3, 1.1.99.5
   H(+) + sn-glycerol 3-phosphate(2-) + FAD ⇌ H(+) + FADH2 + glycerone phosphate  (intracellular)
   Genes: HIMB59_00002590

11. sn-Glycero-3-phosphocholine glycerophosphohydrolase, EC 3.1.4.2, 3.1.4.46
   H2O + L-alpha-glycerophosphocholine ⇌ H(+) + sn-glycerol 3-phosphate(2-) + choline  (intracellular)
   Genes: HIMB59_00002710

12. CDP-diacylglycerol:sn-glycerol-3-phosphate 3-phosphatidyltransferase, EC 2.7.8.5
   H(+) + CMP + 3-(3-sn-phosphatidyl)-sn-glycerol 1-phosphate ⇌ a CDP-diacylglycerol + sn-glycerol 3-phosphate(2-)  (intracellular)
   Genes: HIMB59_00008050

13. ATP:1,2-diacylglycerol 3-phosphotransferase, EC 2.7.1.107
   H(+) + a 1,2-diacylglycerol-3-phosphate + ADP ⇌ ATP + 1,2-diacyl-sn-glycerol  (intracellular)
   Genes: HIMB59_00004640

14. 1,2-diacyl-sn-glycerol 3-phosphate phosphohydrolase, EC 3.1.3.4, 3.1.3.81
   1,2-diacyl-sn-glycerol + phosphate ⇌ a 1,2-diacylglycerol-3-phosphate + H2O  (intracellular)
   Genes: HIMB59_00004640

15. CTP:1,2-diacyl-sn-glycerol 3-phosphotransferase, EC 2.7.1.174
   H(+) + a 1,2-diacylglycerol-3-phosphate + CDP ⇌ 1,2-diacyl-sn-glycerol + CTP(3-)  (intracellular)
   Genes: HIMB59_00004640

Subsystem: Glycerophospholipid metabolism